Cofactor and Prosthetic Group Biosynthesis in an organism or community that the file does not name
Subsystem of 790 (emmaatlls/git_repository_emma), a genome-scale metabolic model of an organism or community that the file does not name. It holds 111 reactions and 129 genes.
The model file names no subsystems; reactions are grouped by the subsystem or pathway that their identifiers have in BiGG, VMH, KEGG or MetaCyc, so a group may be only a fragment of its pathway.

1. Acyl-carrier protein synthase (ACPS1), EC 2.7.8.7
   Apoprotein + Coenzyme A => Acyl carrier protein + Adenosine 3',5'-bisphosphate  (cytosol)
   Genes: COMOFD_04161
   MetaNetX MNXR95403

2. 4-amino-4-deoxychorismate synthase (ADCS), EC 2.6.1.85
   Chorismate + L-Glutamine => 4-amino-4-deoxychorismate + L-Glutamate  (cytosol)
   Genes: COMOFD_01204
   Rhea 11672, 11673; KEGG R01716; MetaNetX MNXR95440

3. 4-aminobenzoate synthase (ADCL), EC 4.1.3.38
   4-amino-4-deoxychorismate => 4-Aminobenzoate + H+ + Pyruvate  (cytosol)
   Genes: COMOFD_04054
   Rhea 16201, 16202; KEGG R05553; MetaNetX MNXR95436

4. 1-deoxy-D-xylulose 5-phosphate synthase (DXPS), EC 2.2.1.7
   Glyceraldehyde 3-phosphate + H+ + Pyruvate => CO2 + 1-deoxy-D-xylulose 5-phosphate  (cytosol)
   Genes: COMOFD_04862
   Rhea 12605, 12606; KEGG R05636; MetaNetX MNXR97831

5. 1-deoxy-D-xylulose reductoisomerase (DXPRIi), EC 1.1.1.267
   1-deoxy-D-xylulose 5-phosphate + H+ + Nicotinamide adenine dinucleotide phosphate - reduced => 2-C-methyl-D-erythritol 4-phosphate + Nicotinamide adenine dinucleotide phosphate  (cytosol)
   Genes: COMOFD_00502
   Rhea 13717, 13718; KEGG R05688; MetaNetX MNXR97830

6. 2-C-methyl-D-erythritol 4-phosphate cytidylyltransferase (MEPCT), EC 2.7.7.60
   2-C-methyl-D-erythritol 4-phosphate + CTP + H+ => 4-(cytidine 5'-diphospho)-2-C-methyl-D-erythritol + Diphosphate  (cytosol)
   Genes: COMOFD_00518
   Rhea 13429, 13430; KEGG R05633; MetaNetX MNXR96807

7. 4-(cytidine 5'-diphospho)-2-C-methyl-D-erythritol kinase (CDPMEK), EC 2.7.1.148
   4-(cytidine 5'-diphospho)-2-C-methyl-D-erythritol + ATP => 2-phospho-4-(cytidine 5'-diphospho)-2-C-methyl-D-erythritol + ADP + H+  (cytosol)
   Genes: COMOFD_04603
   Rhea 18437, 18438; KEGG R05634; MetaNetX MNXR96558

8. 2-C-methyl-D-erythritol 2,4-cyclodiphosphate synthase (MECDPS), EC 4.6.1.12
   2-phospho-4-(cytidine 5'-diphospho)-2-C-methyl-D-erythritol => 2-C-methyl-D-erythritol 2,4-cyclodiphosphate + CMP  (cytosol)
   Rhea 23864, 23865; KEGG R05637; MetaNetX MNXR101424

9. Pyridoxine 5'-phosphate synthase (PDX5PS)
   1-deoxy-D-xylulose 5-phosphate + Nicotinamide adenine dinucleotide + O-Phospho-4-hydroxy-L-threonine => CO2 + 2 H2O + H+ + Nicotinamide adenine dinucleotide - reduced + Pyridoxine 5'-phosphate + Phosphate  (cytosol)
   Genes: COMOFD_00769 or (COMOFD_00366 and COMOFD_04990)
   MetaNetX MNXR102439

10. Pyridoxine 5'-phosphate oxidase (PDX5POi), EC 1.4.3.5
   O2 + Pyridoxine 5'-phosphate => Hydrogen peroxide + Pyridoxal 5'-phosphate  (cytosol)
   Genes: COMOFD_00587
   Rhea 15149, 15150; KEGG R00278; MetaNetX MNXR102438

11. D-alanine transaminase (ALATA_D2)
   D-Alanine + Pyridoxal 5'-phosphate => Pyridoxamine 5'-phosphate + Pyruvate  (cytosol)
   Genes: COMOFD_04191
   Rhea 28562, 28563; KEGG R01147; MetaNetX MNXR95697

12. Pyridoxamine 5'-phosphate oxidase (PYAM5PO), EC 1.4.3.5
   H2O + O2 + Pyridoxamine 5'-phosphate => Hydrogen peroxide + Ammonium + Pyridoxal 5'-phosphate  (cytosol)
   Genes: COMOFD_00587
   Rhea 15817, 15818; KEGG R00277; MetaNetX MNXR103355

13. Alanine transaminase (ALATA_L2)
   L-Alanine + Pyridoxal 5'-phosphate => Pyridoxamine 5'-phosphate + Pyruvate  (cytosol)
   Genes: COMOFD_04191
   Rhea 30023, 30024; MetaNetX MNXR95699

14. Thiazole phosphate synthesis (THZPSN)
   ATP + L-Cysteine + 1-deoxy-D-xylulose 5-phosphate + L-Tyrosine => 4-Hydroxy-benzyl alcohol + 4-Methyl-5-(2-phosphoethyl)-thiazole + L-Alanine + AMP + CO2 + H2O + H+ + Diphosphate  (cytosol)
   Genes: COMOFD_00485 or COMOFD_04754 or (COMOFD_00334 and COMOFD_05186 and COMOFD_05187 and COMOFD_06027) or (COMOFD_03747 and COMOFD_05186 and COMOFD_05187 and COMOFD_06027)
   MetaNetX MNXR104858

15. Thiamine-phosphate diphosphorylase (TMPPP), EC 2.5.1.3
   2-Methyl-4-amino-5-hydroxymethylpyrimidine diphosphate + 4-Methyl-5-(2-phosphoethyl)-thiazole + H+ => Diphosphate + Thiamin monophosphate  (cytosol)
   Genes: COMOFD_04801
   Rhea 22328, 22329; KEGG R03223; MetaNetX MNXR104908

16. Thiamine-phosphate kinase (TMPK), EC 2.7.4.16
   ATP + Thiamin monophosphate => ADP + Thiamine diphosphate  (cytosol)
   Genes: COMOFD_04869
   Rhea 15913, 15914; KEGG R00617; MetaNetX MNXR104907

17. Thiamin pyrophosphatase (TDP), EC 3.6.1.-, 3.6.1.15
   H2O + Thiamine diphosphate => H+ + Phosphate + Thiamin monophosphate  (cytosol)
   Genes: COMOFD_01672 or COMOFD_03173 or COMOFD_03370 or COMOFD_05182
   Rhea 27998, 27999; KEGG R00615; MetaNetX MNXR104756

18. Dihydrofolate synthase (DHFS), EC 6.3.2.12, 6.3.2.17
   ATP + Dihydropteroate + L-Glutamate => ADP + 7,8-Dihydrofolate + H+ + Phosphate  (cytosol)
   Genes: COMOFD_01444
   Rhea 23584, 23585; KEGG R02237; MetaNetX MNXR140043

19. Dihydrofolate reductase (DHFR), EC 1.5.1.3
   7,8-Dihydrofolate + H+ + Nicotinamide adenine dinucleotide phosphate - reduced <=> Nicotinamide adenine dinucleotide phosphate + 5,6,7,8-Tetrahydrofolate  (cytosol)
   Genes: COMOFD_00208 or COMOFD_05217 or COMOFD_05912
   Rhea 15009, 15010; KEGG R00939; MetaNetX MNXR97401

20. Gamma-glutamylcysteine synthetase (GLUCYS), EC 6.3.2.2
   ATP + L-Cysteine + L-Glutamate => ADP + Gamma-L-Glutamyl-L-cysteine + H+ + Phosphate  (cytosol)
   Rhea 13285, 13286; KEGG R00894; MetaNetX MNXR100074

21. Glutathione synthetase (GTHS), EC 6.3.2.3
   ATP + Gamma-L-Glutamyl-L-cysteine + Glycine => ADP + Reduced glutathione + H+ + Phosphate  (cytosol)
   Genes: COMOFD_05165
   Rhea 13557, 13558; KEGG R00497; MetaNetX MNXR100450

22. Formaldehyde glutathione ligase (spontaneous) (FALGTHLs), EC 4.4.1.22
   Formaldehyde + Reduced glutathione <=> Hydroxymethylglutathione  (cytosol)
   Genes: none (spontaneous)
   Rhea 22488, 22489; KEGG R06982; MetaNetX MNXR99239

23. Formaldehyde dehydrogenase (FALDH2), EC 1.1.1.284
   Hydroxymethylglutathione + Nicotinamide adenine dinucleotide <=> S-Formylglutathione + H+ + Nicotinamide adenine dinucleotide - reduced  (cytosol)
   Genes: COMOFD_00520 or COMOFD_02431
   Rhea 19985, 19986; KEGG R06983; MetaNetX MNXR99237

24. S-Formylglutathione hydralase (SFGTHi), EC 3.1.2.12
   S-Formylglutathione + H2O => Formate + Reduced glutathione + H+  (cytosol)
   Genes: COMOFD_00521
   Rhea 14961, 14962; KEGG R00527; MetaNetX MNXR104357

25. Glutathione oxidoreductase (GTHOr), EC 1.8.1.7
   Oxidized glutathione + H+ + Nicotinamide adenine dinucleotide phosphate - reduced <=> 2 Reduced glutathione + Nicotinamide adenine dinucleotide phosphate  (cytosol)
   Genes: COMOFD_02766
   Rhea 11740, 11741; KEGG R00115; MetaNetX MNXR100098

26. Glutamyl-tRNA synthetase (GLUTRS), EC 6.1.1.17, 6.1.1.24
   ATP + L-Glutamate + TRNA (Glu) => AMP + L-Glutamyl-tRNA(Glu) + Diphosphate  (cytosol)
   Genes: COMOFD_01422 or COMOFD_04654
   KEGG R05578; MetaNetX MNXR100295

27. Glutamyl-tRNA reductase (GLUTRR), EC 1.2.1.70
   L-Glutamyl-tRNA(Glu) + H+ + Nicotinamide adenine dinucleotide phosphate - reduced => L-Glutamate 1-semialdehyde + Nicotinamide adenine dinucleotide phosphate + TRNA (Glu)  (cytosol)
   Genes: COMOFD_04600
   KEGG R04109; MetaNetX MNXR100294

28. Glutamate-1-semialdehyde aminotransferase (G1SAT), EC 5.4.3.8
   L-Glutamate 1-semialdehyde <=> 5-Amino-4-oxopentanoate  (cytosol)
   Genes: COMOFD_04802
   Rhea 14265, 14266; KEGG R02272; MetaNetX MNXR99850

29. Porphobilinogen synthase (PPBNGS), EC 4.2.1.24
   2 5-Amino-4-oxopentanoate => 2 H2O + H+ + Porphobilinogen  (cytosol)
   Genes: COMOFD_03588 or COMOFD_05317
   Rhea 24064, 24065; KEGG R00036; MetaNetX MNXR103095

30. Hydroxymethylbilane synthase (HMBS), EC 2.5.1.61, 4.3.1.8
   H2O + 4 Porphobilinogen => Hydroxymethylbilane + 4 Ammonium  (cytosol)
   Genes: COMOFD_05334
   Rhea 13185, 13186; KEGG R00084; MetaNetX MNXR100658

31. Uroporphyrinogen-III synthase (UPP3S), EC 4.2.1.75
   Hydroxymethylbilane => H2O + Uroporphyrinogen III  (cytosol)
   Genes: COMOFD_05333
   Rhea 18965, 18966; KEGG R03165; MetaNetX MNXR105139

32. Uroporphyrinogen methyltransferase (UPP3MT), EC 2.1.1.107
   2 S-Adenosyl-L-methionine + Uroporphyrinogen III => 2 S-Adenosyl-L-homocysteine + Dihydrosirohydrochlorin + H+  (cytosol)
   Genes: COMOFD_01223 or COMOFD_03355 or COMOFD_05332
   Rhea 32459, 32460; KEGG R03194; MetaNetX MNXR105137

33. Sirohydrochlorin dehydrogenase (NAD) (SHCHD2), EC 1.3.1.76
   Dihydrosirohydrochlorin + Nicotinamide adenine dinucleotide => H+ + Nicotinamide adenine dinucleotide - reduced + Sirohydrochlorin  (cytosol)
   Genes: COMOFD_03355
   Rhea 15613, 15614; KEGG R03947; MetaNetX MNXR104373

34. Sirohydrochlorin ferrochelatase (SHCHF), EC 4.99.1.4
   Fe2+ + Sirohydrochlorin => 3 H+ + Siroheme  (cytosol)
   Genes: COMOFD_03355
   Rhea 24360, 24361; KEGG R02864; MetaNetX MNXR104375

35. Uroporphyrinogen decarboxylase (uroporphyrinogen III) (UPPDC1), EC 4.1.1.37
   4 H+ + Uroporphyrinogen III => 4 CO2 + Coproporphyrinogen III  (cytosol)
   Genes: COMOFD_06097
   Rhea 19865, 19866; KEGG R03197; MetaNetX MNXR105140

36. Coproporphyrinogen oxidase (O2 required) (CPPPGO), EC 1.3.3.3
   Coproporphyrinogen III + 2 H+ + O2 => 2 CO2 + 2 H2O + Protoporphyrinogen IX  (cytosol)
   Genes: COMOFD_05638
   Rhea 18257, 18258; KEGG R03220; MetaNetX MNXR96880

37. Protoporphyrinogen oxidase (aerobic) (PPPGO), EC 1.3.3.4
   1.5 O2 + Protoporphyrinogen IX => 3 H2O + Protoporphyrin  (cytosol)
   Genes: COMOFD_00434 or COMOFD_04598 or COMOFD_04960 or COMOFD_05331
   MetaNetX MNXR103128

38. Ferrochelatase (FCLT), EC 4.99.1.1
   Fe2+ + Protoporphyrin => 2 H+ + Protoheme  (cytosol)
   Genes: COMOFD_02877 or COMOFD_04587
   Rhea 22584, 22585; KEGG R00310; MetaNetX MNXR99471

39. O-Phospho-4-hydroxy-L-threonine:2-oxoglutarate aminotransferase (OHPBAT), EC 2.6.1.52
   L-Glutamate + 2-Oxo-3-hydroxy-4-phosphobutanoate <=> 2-Oxoglutarate + O-Phospho-4-hydroxy-L-threonine  (cytosol)
   Genes: COMOFD_03995
   Rhea 16573, 16574; KEGG R05085; MetaNetX MNXR102169

40. 4-Hydroxy-L-threonine synthase (4HTHRS), EC 4.2.3.1
   H2O + O-Phospho-4-hydroxy-L-threonine => 4-Hydroxy-L-threonine + Phosphate  (cytosol)
   Genes: COMOFD_04453
   Rhea 30659, 30660; KEGG R05086; MetaNetX MNXR95024

41. S-adenosylmethione:2-demthylmenaquinole methyltransferase (menaquinone 8) (AMMQLT8), EC 2.1.1.163
   2-Demethylmenaquinol 8 + S-Adenosyl-L-methionine => S-Adenosyl-L-homocysteine + H+ + Menaquinol 8  (cytosol)
   Genes: COMOFD_01744
   Rhea 30063, 30064; MetaNetX MNXR95819

42. S-adenosylmethione:2-demethylmenaquinone methyltransferase (AMMQT8_2)
   2-Demethylmenaquinone 8 + S-Adenosyl-L-methionine => S-Adenosyl-L-homocysteine + H+ + Menaquinone 8  (cytosol)
   Genes: COMOFD_01436 or COMOFD_01744
   MetaNetX MNXR95823

43. 4-amino-2-methyl-5-phosphomethylpyrimidine synthetase (AMPMS2)
   5-amino-1-(5-phospho-D-ribosyl)imidazole + H2O + Nicotinamide adenine dinucleotide => 4-Amino-2-methyl-5-phosphomethylpyrimidine + 2 Formate + 3 H+ + Nicotinamide adenine dinucleotide - reduced  (cytosol)
   Genes: COMOFD_06184
   MetaNetX MNXR142626

44. Phosphomethylpyrimidine kinase (PMPK), EC 2.7.4.7
   4-Amino-2-methyl-5-phosphomethylpyrimidine + ATP => 2-Methyl-4-amino-5-hydroxymethylpyrimidine diphosphate + ADP  (cytosol)
   Genes: COMOFD_04800
   MetaNetX MNXR143305

45. 2-Methyl-4-amino-5-hydroxymethylpyrimidine diphosphatase (2MAHMP)
   2-Methyl-4-amino-5-hydroxymethylpyrimidine diphosphate + H2O => 4-Amino-2-methyl-5-phosphomethylpyrimidine + H+ + Phosphate  (cytosol)
   Genes: COMOFD_01672 or COMOFD_03173 or COMOFD_03370
   MetaNetX MNXR142616

46. Aspartate 1-decarboxylase (ASP1DC), EC 4.1.1.11, 4.1.1.15
   L-Aspartate + H+ => Beta-Alanine + CO2  (cytosol)
   Genes: COMOFD_04664
   Rhea 19497, 19498; KEGG R00489; MetaNetX MNXR96077

47. Pantothenate synthase (PANTS), EC 6.3.2.1
   Beta-Alanine + ATP + (R)-Pantoate => AMP + H+ + (R)-Pantothenate + Diphosphate  (cytosol)
   Genes: COMOFD_04663
   Rhea 10912, 10913; KEGG R02473; MetaNetX MNXR102345

48. Pantothenate kinase (PNTK), EC 2.7.1.33
   ATP + (R)-Pantothenate => D-4'-Phosphopantothenate + ADP + H+  (cytosol)
   Genes: COMOFD_04948
   Rhea 16373, 16374; KEGG R03018; MetaNetX MNXR103050

49. Phosphopantothenate-cysteine ligase (PPNCL2), EC 6.3.2.5
   D-4'-Phosphopantothenate + CTP + L-Cysteine => N-((R)-4-Phosphopantothenoyl)-L-cysteine + CMP + H+ + Diphosphate  (cytosol)
   Genes: COMOFD_05491
   Rhea 19397, 19398; KEGG R04231; MetaNetX MNXR103119

50. Phosphopantothenoylcysteine decarboxylase (PPCDC), EC 4.1.1.36
   N-((R)-4-Phosphopantothenoyl)-L-cysteine + H+ => CO2 + Pantetheine 4'-phosphate  (cytosol)
   Genes: COMOFD_05491
   Rhea 16793, 16794; KEGG R03269; MetaNetX MNXR103098

51. Pantetheine-phosphate adenylyltransferase (PTPATi), EC 2.7.7.3
   ATP + H+ + Pantetheine 4'-phosphate => Dephospho-CoA + Diphosphate  (cytosol)
   Genes: COMOFD_05204
   Rhea 19801, 19802; KEGG R03035; MetaNetX MNXR95892

52. Dephospho-CoA kinase (DPCOAK), EC 2.7.1.24
   ATP + Dephospho-CoA => ADP + Coenzyme A + H+  (cytosol)
   Genes: COMOFD_04675
   Rhea 18245, 18246; KEGG R00130; MetaNetX MNXR97762

53. L-aspartate oxidase (ASPO3)
   L-Aspartate + Ubiquinone-8 => H+ + Iminoaspartate + Ubiquinol-8  (cytosol)
   Genes: COMOFD_00713
   Rhea 28683, 28684; MetaNetX MNXR96091

54. Quinolinate synthase (QULNS), EC 2.5.1.72
   Dihydroxyacetone phosphate + Iminoaspartate => 2 H2O + Phosphate + Quinolinate  (cytosol)
   Genes: COMOFD_04307
   Rhea 25888, 25889; KEGG R04292; MetaNetX MNXR103400

55. Nicotinate-nucleotide diphosphorylase (carboxylating) (NNDPR), EC 2.4.2.19
   2 H+ + 5-Phospho-alpha-D-ribose 1-diphosphate + Quinolinate => CO2 + Nicotinate D-ribonucleotide + Diphosphate  (cytosol)
   Genes: COMOFD_00103
   Rhea 12733, 12734; KEGG R03348; MetaNetX MNXR101980

56. L-aspartate oxidase (ASPO5), EC 1.5.99
   L-Aspartate + Fumarate => H+ + Iminoaspartate + Succinate  (cytosol)
   Genes: COMOFD_00713
   Rhea 30043, 30044; MetaNetX MNXR96093

57. L-aspartate oxidase (ASPO6), EC 1.4.3.16
   L-Aspartate + O2 => Hydrogen peroxide + H+ + Iminoaspartate  (cytosol)
   Genes: COMOFD_00165 or COMOFD_00713
   Rhea 25876, 25877; KEGG R00481; MetaNetX MNXR96094

58. Chorismate pyruvate lyase (CHRPL), EC 4.1.3.40
   Chorismate => 4-Hydroxybenzoate + Pyruvate  (cytosol)
   Genes: COMOFD_05520
   Rhea 16505, 16506; KEGG R01302; MetaNetX MNXR96711

59. Hydroxybenzoate octaprenyltransferase (HBZOPT), EC 2.5.1.39
   4-Hydroxybenzoate + All-trans-Octaprenyl diphosphate => 3-Octaprenyl-4-hydroxybenzoate + Diphosphate  (cytosol)
   Genes: COMOFD_05521
   Rhea 27782, 27783; KEGG R05615; MetaNetX MNXR100566

60. Octaprenyl-hydroxybenzoate decarboxylase (OPHBDC), EC 4.1.1.98
   3-Octaprenyl-4-hydroxybenzoate + H+ => 2-Octaprenylphenol + CO2  (cytosol)
   Genes: COMOFD_04840 or COMOFD_05307
   Rhea 27778, 27779; KEGG R04986; MetaNetX MNXR102201

61. 2-Octaprenylphenol hydroxylase (OPHHX)
   2-Octaprenylphenol + 0.5 O2 => 2-Octaprenyl-6-hydroxyphenol  (cytosol)
   Genes: COMOFD_06066
   MetaNetX MNXR102203

62. 3,4-Dihydroxy-2-butanone-4-phosphate synthase (DB4PS), EC 4.1.99.12
   D-Ribulose 5-phosphate => 3,4-dihydroxy-2-butanone 4-phosphate + Formate  (cytosol)
   Genes: COMOFD_01698 or COMOFD_03530 or COMOFD_04872
   KEGG R07281; MetaNetX MNXR97178

63. Riboflavin synthase (RBFSa), EC 2.5.1.78, 2.5.1.9
   4-(1-D-Ribitylamino)-5-aminouracil + 3,4-dihydroxy-2-butanone 4-phosphate => 6,7-Dimethyl-8-(1-D-ribityl)lumazine + 2 H2O + Phosphate  (cytosol)
   Genes: COMOFD_04192 or COMOFD_04873
   KEGG R04457; MetaNetX MNXR97501

64. Riboflavin synthase (RBFSb), EC 2.5.1.9
   2 6,7-Dimethyl-8-(1-D-ribityl)lumazine => 4-(1-D-Ribitylamino)-5-aminouracil + Riboflavin C17H20N4O6  (cytosol)
   Genes: COMOFD_04192 or COMOFD_04871
   Rhea 20772, 20773; KEGG R00066; MetaNetX MNXR103430

65. Flavin reductase (NAD) (FLVRx), EC 1.5.1.36, 1.5.1.41
   H+ + Nicotinamide adenine dinucleotide - reduced + Riboflavin C17H20N4O6 => Nicotinamide adenine dinucleotide + Reduced riboflavin  (cytosol)
   Genes: COMOFD_04359
   Rhea 31455, 31456; KEGG R09750; MetaNetX MNXR99602

66. Riboflavin kinase (RBFK), EC 2.7.1.26
   ATP + Riboflavin C17H20N4O6 => ADP + FMN C17H19N4O9P + H+  (cytosol)
   Genes: COMOFD_04713
   Rhea 14357, 14358; KEGG R00549; MetaNetX MNXR103429

67. FMN adenylyltransferase (FMNAT), EC 2.7.7.2
   ATP + FMN C17H19N4O9P + H+ => Flavin adenine dinucleotide oxidized + Diphosphate  (cytosol)
   Genes: COMOFD_04713
   Rhea 17237, 17238; KEGG R00161; MetaNetX MNXR95501

68. FMN reductase (FMNRx), EC 1.5.1.-, 1.5.1.36, 1.5.1.39, 1.5.1.41, 1.5.1.42
   FMN C17H19N4O9P + H+ + Nicotinamide adenine dinucleotide - reduced => Reduced FMN + Nicotinamide adenine dinucleotide  (cytosol)
   Genes: COMOFD_04359 or COMOFD_04747
   Rhea 21620, 21621; KEGG R05705; MetaNetX MNXR99607

69. FMN reductase (FMNRx2), EC 1.5.1.-, 1.5.1.38, 1.5.1.39
   FMN C17H19N4O9P + H+ + Nicotinamide adenine dinucleotide phosphate - reduced => Reduced FMN + Nicotinamide adenine dinucleotide phosphate  (cytosol)
   Genes: COMOFD_01994 or COMOFD_04359
   Rhea 21624, 21625; KEGG R05706; MetaNetX MNXR99597

70. 1-hydroxy-2-methyl-2-(E)-butenyl 4-diphosphate reductase (dmpp) (DMPPS), EC 1.17.1.2
   1-hydroxy-2-methyl-2-(E)-butenyl 4-diphosphate + H+ + Nicotinamide adenine dinucleotide - reduced => Dimethylallyl diphosphate + H2O + Nicotinamide adenine dinucleotide  (cytosol)
   Genes: COMOFD_03990 or COMOFD_04709
   MetaNetX MNXR97524

71. Dimethylallyltranstransferase (DMATT), EC 2.5.1.1
   Dimethylallyl diphosphate + Isopentenyl diphosphate => Geranyl diphosphate + Diphosphate  (cytosol)
   Genes: COMOFD_04861
   Rhea 22408, 22409; KEGG R01658; MetaNetX MNXR97512

72. Geranyltranstransferase (GRTT), EC 2.5.1.10
   Geranyl diphosphate + Isopentenyl diphosphate => Farnesyl diphosphate + Diphosphate  (cytosol)
   Genes: COMOFD_04861
   Rhea 19361, 19362; KEGG R02003; MetaNetX MNXR99634

73. Octaprenyl pyrophosphate synthase (OCTDPS), EC 2.5.1.90
   Farnesyl diphosphate + 5 Isopentenyl diphosphate => All-trans-Octaprenyl diphosphate + 5 Diphosphate  (cytosol)
   Genes: COMOFD_04721
   Rhea 27798, 27799; KEGG R09248; MetaNetX MNXR102153

74. Isopentenyl-diphosphate D-isomerase (IPDDI), EC 5.3.3.2
   Isopentenyl diphosphate <=> Dimethylallyl diphosphate  (cytosol)
   Genes: COMOFD_06323
   Rhea 23284, 23285; KEGG R01123; MetaNetX MNXR100796

75. Erythrose 4-phosphate dehydrogenase (E4PD), EC 1.2.1.72
   D-Erythrose 4-phosphate + H2O + Nicotinamide adenine dinucleotide <=> 4-Phospho-D-erythronate + 2 H+ + Nicotinamide adenine dinucleotide - reduced  (cytosol)
   Genes: COMOFD_05121
   Rhea 12056, 12057; KEGG R01825; MetaNetX MNXR97842

76. Erythronate 4-phosphate (4per) dehydrogenase (PERD), EC 1.1.1.290
   4-Phospho-D-erythronate + Nicotinamide adenine dinucleotide <=> H+ + Nicotinamide adenine dinucleotide - reduced + 2-Oxo-3-hydroxy-4-phosphobutanoate  (cytosol)
   Genes: COMOFD_01308 or COMOFD_02893
   Rhea 18829, 18830; KEGG R04210; MetaNetX MNXR102495

77. FAD reductase (FADRx), EC 1.5.1.36, 1.5.1.37, 1.5.1.45
   Flavin adenine dinucleotide oxidized + H+ + Nicotinamide adenine dinucleotide - reduced => Flavin adenine dinucleotide reduced + Nicotinamide adenine dinucleotide  (cytosol)
   Genes: COMOFD_04359
   Rhea 30147, 30148; KEGG R09748; MetaNetX MNXR99215

78. Fe(III) reduction (FE3Ri)
   Flavin adenine dinucleotide reduced + 2 Iron (Fe3+) => Flavin adenine dinucleotide oxidized + 2 Fe2+ + 2 H+  (cytosol)
   Genes: COMOFD_04359
   Rhea 30155, 30156; MetaNetX MNXR99524

79. GDP diphosphokinase (GDPDPK), EC 2.7.6.5
   ATP + GDP => AMP + H+ + Guanosine 3',5'-bis(diphosphate)  (cytosol)
   Genes: COMOFD_04137 or COMOFD_05503
   Rhea 28098, 28099; MetaNetX MNXR100088

80. Guanosine-3',5'-bis(diphosphate) 3'-diphosphatase (PPGPPDP), EC 3.1.7.2
   H2O + Guanosine 3',5'-bis(diphosphate) => GDP + Diphosphate  (cytosol)
   Genes: COMOFD_05503
   Rhea 14253, 14254; KEGG R00336; MetaNetX MNXR103109

81. Glutathione hydralase (periplasmic) (GTHRDHpp), EC 3.4.19.13
   Reduced glutathione + H2O => Cys Gly + L-Glutamate  (periplasm)
   Genes: COMOFD_03340 or COMOFD_04613
   Rhea 28807, 28808; KEGG R00494; MetaNetX MNXR100136

82. GTP cyclohydrolase I (GTPCI), EC 3.5.4.16
   GTP + H2O => 2-Amino-4-hydroxy-6-(erythro-1,2,3-trihydroxypropyl)dihydropteridine triphosphate + Formate + H+  (cytosol)
   Genes: COMOFD_01154 or COMOFD_03924 or COMOFD_05571
   Rhea 17473, 17474; KEGG R00424; MetaNetX MNXR100453

83. Dihydroneopterin triphosphate pyrophosphatase (DNTPPA), EC 3.6.1.67
   2-Amino-4-hydroxy-6-(erythro-1,2,3-trihydroxypropyl)dihydropteridine triphosphate + H2O => Dihydroneopterin monophosphate + H+ + Diphosphate  (cytosol)
   Genes: COMOFD_04335 or COMOFD_05233 or COMOFD_05887
   Rhea 25302, 25303; KEGG R04638; MetaNetX MNXR97680

84. Dihydroneopterin monophosphate dephosphorylase (DNMPPA), EC 3.6.1.-
   Dihydroneopterin monophosphate + H2O => Dihydroneopterin + Phosphate  (cytosol)
   Genes: COMOFD_05233 or COMOFD_05887
   Rhea 25306, 25307; KEGG R04621; MetaNetX MNXR126238

85. GTP cyclohydrolase II (25drapp) (GTPCII2), EC 3.5.4.25
   GTP + 3 H2O => 2,5-Diamino-6-(ribosylamino)-4-(3H)-pyrimidinone 5'-phosphate + Formate + 2 H+ + Diphosphate  (cytosol)
   Genes: COMOFD_01698 or COMOFD_04866 or COMOFD_04872
   Rhea 23704, 23705; KEGG R00425; MetaNetX MNXR100455

86. Diaminohydroxyphosphoribosylaminopryrimidine deaminase (25drapp) (DHPPDA2), EC 3.5.4.26
   2,5-Diamino-6-(ribosylamino)-4-(3H)-pyrimidinone 5'-phosphate + H2O + H+ => 5-Amino-6-(5'-phosphoribosylamino)uracil + Ammonium  (cytosol)
   Genes: COMOFD_04874
   Rhea 21868, 21869; KEGG R03459; MetaNetX MNXR97435

87. 5-amino-6-(5-phosphoribosylamino)uracil reductase (APRAUR), EC 1.1.1.193
   5-Amino-6-(5'-phosphoribosylamino)uracil + H+ + Nicotinamide adenine dinucleotide phosphate - reduced => 5-Amino-6-(5'-phosphoribitylamino)uracil + Nicotinamide adenine dinucleotide phosphate  (cytosol)
   Genes: COMOFD_04874
   Rhea 17845, 17846; KEGG R03458; MetaNetX MNXR95898

88. Pyrimidine phosphatase (PMDPHT), EC 3.1.3.-, 3.1.3.104
   5-Amino-6-(5'-phosphoribitylamino)uracil + H2O => 4-(1-D-Ribitylamino)-5-aminouracil + Phosphate  (cytosol)
   Genes: COMOFD_00774 or COMOFD_04125 or COMOFD_05348
   Rhea 25197, 25198; KEGG R07280; MetaNetX MNXR96145

89. GTP diphosphokinase (GTPDPK), EC 2.7.6.5
   ATP + GTP => AMP + Guanosine 3'-diphosphate 5'-triphosphate + H+  (cytosol)
   Genes: COMOFD_04137
   Rhea 22088, 22089; KEGG R00429; MetaNetX MNXR100457

90. Guanosine 3'-diphosphate 5'-triphosphate 3'-diphosphatase (GDPTPDP), EC 3.1.7.2
   Guanosine 3'-diphosphate 5'-triphosphate + H2O => GTP + Diphosphate  (cytosol)
   Genes: COMOFD_05503
   Rhea 33055, 33056; MetaNetX MNXR100094

91. Guanosine-5'-triphosphate,3'-diphosphate diphosphatase (GTPDPDP), EC 3.6.1.11, 3.6.1.40
   Guanosine 3'-diphosphate 5'-triphosphate + H2O => H+ + Phosphate + Guanosine 3',5'-bis(diphosphate)  (cytosol)
   Genes: COMOFD_03313 or COMOFD_05315
   Rhea 13073, 13074; KEGG R03409; MetaNetX MNXR100099

92. Hydroxymethylpyrimidine kinase (ATP) (HMPK1), EC 2.7.1.49
   4-Amino-5-hydroxymethyl-2-methylpyrimidine + ATP => 4-Amino-2-methyl-5-phosphomethylpyrimidine + ADP + H+  (cytosol)
   Genes: COMOFD_00201 or COMOFD_04800
   MetaNetX MNXR143164

93. 1-hydroxy-2-methyl-2-(E)-butenyl 4-diphosphate reductase (ipdp) (IPDPS), EC 1.17.1.2
   1-hydroxy-2-methyl-2-(E)-butenyl 4-diphosphate + H+ + Nicotinamide adenine dinucleotide - reduced => H2O + Isopentenyl diphosphate + Nicotinamide adenine dinucleotide  (cytosol)
   Genes: COMOFD_03990 or COMOFD_04709
   MetaNetX MNXR100874

94. L threonine kinase (LTHRK), EC 2.7.1.177
   ATP + L-Threonine => ADP + H+ + L-Threonine O-3-phosphate  (cytosol)
   Genes: COMOFD_01228
   Rhea 33707, 33708; KEGG R06531; MetaNetX MNXR101251

95. L threonine phosphate decarboxylase (THRPDC), EC 4.1.1.81
   H+ + L-Threonine O-3-phosphate => D-1-Aminopropan-2-ol O-phosphate + CO2  (cytosol)
   Rhea 11492, 11493; KEGG R06530; MetaNetX MNXR104843

96. 3-methyl-2-oxobutanoate hydroxymethyltransferase (MOHMT), EC 2.1.2.11
   3-Methyl-2-oxobutanoate + H2O + 5,10-Methylenetetrahydrofolate => 2-Dehydropantoate + 5,6,7,8-Tetrahydrofolate  (cytosol)
   Genes: COMOFD_04662
   Rhea 11824, 11825; KEGG R01226; MetaNetX MNXR101702

97. 2-dehydropantoate 2-reductase (DPR), EC 1.1.1.169
   2-Dehydropantoate + H+ + Nicotinamide adenine dinucleotide phosphate - reduced => Nicotinamide adenine dinucleotide phosphate + (R)-Pantoate  (cytosol)
   Genes: COMOFD_03841 or COMOFD_04332
   Rhea 16233, 16234; KEGG R02472; MetaNetX MNXR97779

98. NAD diphosphatase (NADDP), EC 3.6.1.22, 3.6.1.9
   H2O + Nicotinamide adenine dinucleotide => AMP + 2 H+ + NMN  (cytosol)
   Genes: COMOFD_00376 or COMOFD_01127 or COMOFD_01275 or COMOFD_02233 or COMOFD_03173
   Rhea 11800, 11801; KEGG R00103; MetaNetX MNXR101861

99. Nicotinamide-nucleotide adenylyltransferase (NMNAT), EC 2.7.7.1, 2.7.7.18
   ATP + H+ + NMN => Nicotinamide adenine dinucleotide + Diphosphate  (cytosol)
   Genes: COMOFD_04828
   Rhea 21360, 21361; KEGG R00137; MetaNetX MNXR95841

100. Nicotinamide-nucleotide amidase (NMNDA), EC 3.5.1.42
   H2O + NMN => Ammonium + Nicotinate D-ribonucleotide  (cytosol)
   Genes: COMOFD_00533
   Rhea 12400, 12401; KEGG R02322; MetaNetX MNXR101969

101. NMN nucleosidase (NMNN), EC 3.2.2.14
   H2O + NMN => H+ + Nicotinamide + Alpha-D-Ribose 5-phosphate  (cytosol)
   Genes: COMOFD_01492
   MetaNetX MNXR101971

102. Nicotinamidase (NNAM), EC 3.5.1.19
   H2O + Nicotinamide => Nicotinate + Ammonium  (cytosol)
   Genes: COMOFD_03654 or COMOFD_04896
   Rhea 14545, 14546; KEGG R01268; MetaNetX MNXR101977

103. Nicotinic acid mononucleotide pyrophosphorylase (NAMNPP), EC 6.3.4.21
   ATP + H2O + Nicotinate + 5-Phospho-alpha-D-ribose 1-diphosphate => ADP + Nicotinate D-ribonucleotide + Phosphate + Diphosphate  (cytosol)
   Genes: COMOFD_06243
   Rhea 36163, 36164; KEGG R01724; MetaNetX MNXR101909

104. NAD kinase (NADK), EC 2.7.1.23
   ATP + Nicotinamide adenine dinucleotide => ADP + H+ + Nicotinamide adenine dinucleotide phosphate  (cytosol)
   Genes: COMOFD_02148
   Rhea 18629, 18630; KEGG R00104; MetaNetX MNXR101882

105. NAD nucleosidase (NADN), EC 3.2.2.5, 3.2.2.6, 3.5.1.-
   H2O + Nicotinamide adenine dinucleotide => ADPribose + H+ + Nicotinamide  (cytosol)
   Rhea 16301, 16302; KEGG R00102; MetaNetX MNXR101888

106. NAD synthase (nh3) (NADS1), EC 6.3.1.5, 6.3.5.1
   ATP + Deamino-NAD+ + Ammonium => AMP + H+ + Nicotinamide adenine dinucleotide + Diphosphate  (cytosol)
   Genes: COMOFD_06242
   Rhea 21188, 21189; KEGG R00189; MetaNetX MNXR101897

107. Nmn hydrolysis (NMNR), EC 3.1.3.-, 3.1.3.5
   H2O + NMN => Phosphate + N Ribosylnicotinamide  (extracellular space)
   Genes: COMOFD_03608
   Rhea 30815, 30816; KEGG R02323; MetaNetX MNXR101970

108. Naphthoate synthase (NPHS), EC 4.1.3.36
   O-Succinylbenzoyl-CoA => Coenzyme A + 1,4-Dihydroxy-2-naphthoate  (cytosol)
   Genes: COMOFD_02502
   Rhea 15525, 15526; KEGG R04150; MetaNetX MNXR102012

109. Pyridoxamine kinase (PYDAMK), EC 2.7.1.35
   ATP + Pyridoxamine => ADP + H+ + Pyridoxamine 5'-phosphate  (cytosol)
   Genes: COMOFD_05565
   Rhea 25104, 25105; KEGG R02493; MetaNetX MNXR103357

110. Pyridoxal kinase (PYDXK), EC 2.7.1.35
   ATP + Pyridoxal => ADP + H+ + Pyridoxal 5'-phosphate  (cytosol)
   Genes: COMOFD_05565
   Rhea 10224, 10225; KEGG R00174; MetaNetX MNXR103361

111. Pyridoxine kinase (PYDXNK), EC 2.7.1.35
   ATP + Pyridoxine => ADP + H+ + Pyridoxine 5'-phosphate  (cytosol)
   Genes: COMOFD_05565
   Rhea 25108, 25109; KEGG R01909; MetaNetX MNXR103362